Pyrimidine synthesis in Bacillus licheniformis ATCC 14580
Subsystem of AGORA2 Bacillus licheniformis ATCC 14580, a genome-scale metabolic model of Bacillus licheniformis ATCC 14580, version 2.01. It holds 24 reactions and 17 genes.

1. Carbamoyl-Phosphate Synthase (Glutamine-Hydrolysing), EC 6.3.5.5
   2 ATP + L-glutamine + H2O + Bicarbonate -> 2 ADP + Carbamoyl phosphate + L-glutamate + 2 H+ + phosphate  (cytosol)
   Genes: 279010.5.peg.1713 or 279010.5.peg.1714 or 279010.5.peg.2379 or 279010.5.peg.2380

2. aspartate carbamoyltransferase, EC 2.1.3.2
   L-aspartate + Carbamoyl phosphate -> N-Carbamoyl-L-aspartate + H+ + phosphate  (cytosol)
   Genes: 279010.5.peg.1711

3. Dihydroorotase, EC 3.5.2.3
   (S)-dihydroorotate + H2O <-> N-Carbamoyl-L-aspartate + H+  (cytosol)
   Genes: 279010.5.peg.1712

4. CTP Synthase (Glutamine), EC 6.3.4.2
   ATP + L-glutamine + H2O + UTP -> ADP + CTP + L-glutamate + 2 H+ + phosphate  (cytosol)
   Genes: 279010.5.peg.4100

5. dihydoorotic acid dehydrogenase (quinone8), EC 1.3.5.2
   (S)-dihydroorotate + Ubiquinone-8 -> Orotate + Ubiquinol-8  (cytosol)
   Genes: 279010.5.peg.1715 or 279010.5.peg.1716

6. Orotidine-5-phosphate pyrophosphate phosphoribosyltransferase, EC 2.4.2.10
   Orotate + 5-Phospho-alpha-D-ribose 1-diphosphate -> Orotidine 5-phosphate + Diphosphate  (cytosol)
   Genes: 279010.5.peg.1718

7. Orotidine-5-Phosphate Decarboxylase, EC 4.1.1.23
   H+ + Orotidine 5-phosphate -> CO2 + UMP  (cytosol)
   Genes: 279010.5.peg.1717

8. dihydroorotic acid (menaquinone-8), EC 1.3.5.2
   (S)-dihydroorotate + Menaquinone 8 -> Menaquinol 8 + Orotate  (cytosol)
   Genes: 279010.5.peg.1715 or 279010.5.peg.1716

9. thymidine kinase GTPThymidine, EC 2.7.1.21
   GTP + Thymidine -> dTMP + GDP + H+  (cytosol)

10. Uridine Kinase (ATP:Uridine), EC 2.7.1.213, 2.7.1.48
   ATP + Uridine -> ADP + H+ + UMP  (cytosol)
   Genes: g.649.peg.2926

11. cytidine kinase (dCTP:Cytidine), EC 2.7.1.48
   Cytidine + dCTP -> CMP + dCDP + H+  (cytosol)
   Genes: g.649.peg.2926

12. cytidine kinase (dUTP:Cytidine), EC 2.7.1.48
   Cytidine + dUTP -> CMP + dUDP + H+  (cytosol)
   Genes: g.649.peg.2926

13. cytidine kinase (dATP:Cytidine), EC 2.7.1.48
   Cytidine + dATP -> CMP + dADP + H+  (cytosol)
   Genes: g.649.peg.2926

14. cytidine kinase (dGTP:Cytidine), EC 2.7.1.48
   Cytidine + dGTP -> CMP + dGDP + H+  (cytosol)
   Genes: g.649.peg.2926

15. cytidine kinase (dTTP:Cytidine), EC 2.7.1.48
   Cytidine + dTTP -> CMP + dTDP + H+  (cytosol)
   Genes: g.649.peg.2926

16. uridine kinase (GTP:Uridine), EC 2.7.1.48
   GTP + Uridine -> GDP + H+ + UMP  (cytosol)
   Genes: g.649.peg.2926

17. uridine kinase (ITP:Uridine), EC 2.7.1.48
   ITP(3-) + Uridine -> H+ + IDP(3-) + UMP  (cytosol)
   Genes: g.649.peg.2926

18. uridine kinase (UTP:Uridine), EC 2.7.1.48
   Uridine + UTP -> H+ + UDP + UMP  (cytosol)
   Genes: g.649.peg.2926

19. uridine kinase (dCTP:Uridine), EC 2.7.1.48
   dCTP + Uridine -> dCDP + H+ + UMP  (cytosol)
   Genes: g.649.peg.2926

20. uridine kinase (dUTP:Uridine), EC 2.7.1.48
   dUTP + Uridine -> dUDP + H+ + UMP  (cytosol)
   Genes: g.649.peg.2926

21. uridine kinase (dATP:Uridine), EC 2.7.1.48
   dATP + Uridine -> dADP + H+ + UMP  (cytosol)
   Genes: g.649.peg.2926

22. uridine kinase (dGTP:Uridine), EC 2.7.1.48
   dGTP + Uridine -> dGDP + H+ + UMP  (cytosol)
   Genes: g.649.peg.2926

23. uridine kinase (dTTP:Uridine), EC 2.7.1.48
   dTTP + Uridine -> dTDP + H+ + UMP  (cytosol)
   Genes: g.649.peg.2926

24. yUMP synthetase, EC 4.2.1.70
   alpha-D-Ribose 5-phosphate + uracil <-> H2O + Pseudouridine 5-phosphate  (cytosol)
   Genes: (g.649.peg.805 and g.649.peg.918) or unknown genes and g.649.peg.2239 and unknown gene and g.649.peg.266 and g.649.peg.1840)

Genes: 279010.5.peg.1711, 279010.5.peg.1713, 279010.5.peg.1714, 279010.5.peg.2379, 279010.5.peg.2380, 279010.5.peg.4100, 279010.5.peg.1715, 279010.5.peg.1716, 279010.5.peg.1712, 279010.5.peg.1717, 279010.5.peg.1718, g.649.peg.2926, g.649.peg.805, g.649.peg.918, g.649.peg.2239, g.649.peg.266, g.649.peg.1840